Transport, periplasmatic in Salmonella enterica subsp enterica serovar Enteritidis str SL913 (part 2 of 2)
Subsystem of AGORA2 Salmonella enterica subsp enterica serovar Enteritidis str SL913, a genome-scale metabolic model of Salmonella enterica subsp enterica serovar Enteritidis str SL913, version 2.01. It holds 419 reactions.

208. sn-Glycerol 3-phosphate transport via ABC system, periplasmatic (GLYC3Pabcpp), EC 3.6.3.20
   ATP [cytosol] + Glycerol 3-phosphate [periplasm] + H2O [cytosol] -> ADP [cytosol] + Glycerol 3-phosphate [cytosol] + H+ [cytosol] + phosphate [cytosol]

209. glycerol-3-phosphate transport in via proton symport irreversible, periplasmatic (GLYC3Ptipp)
   Glycerol 3-phosphate [periplasm] + H+ [periplasm] -> Glycerol 3-phosphate [cytosol] + H+ [cytosol]

210. Gly-Cys diffusion extracellular to periplasm (GLYCYStex)
   Gly-Cys [extracellular space] <-> Gly-Cys [periplasm]

211. Gly-Cys ABC transporter, periplasmatic (GLYCYSabcpp)
   ATP [cytosol] + Gly-Cys [periplasm] + H2O [cytosol] -> ADP [cytosol] + Gly-Cys [cytosol] + H+ [cytosol] + phosphate [cytosol]

212. Glycerol diffusion extracellular to periplasm (GLYCtex)
   Glycerol [extracellular space] <-> Glycerol [periplasm]

213. Glycerol Transport via Channel, periplasmatic (GLYCtpp)
   Glycerol [cytosol] <-> Glycerol [periplasm]

214. Glycyl-L-glutamine diffusion extracellular to periplasm (GLYGLNtex)
   Glycyl-L-glutamine [extracellular space] <-> Glycyl-L-glutamine [periplasm]

215. Glycyl-L-glutamine transport via ABC system, periplasmatic (GLYGLNabcpp)
   ATP [cytosol] + Glycyl-L-glutamine [periplasm] + H2O [cytosol] -> ADP [cytosol] + Glycyl-L-glutamine [cytosol] + H+ [cytosol] + phosphate [cytosol]

216. Glycyl-L-glutamate diffusion extracellular to periplasm (GLYGLUtex)
   Glycyl-L-glutamate [extracellular space] <-> Glycyl-L-glutamate [periplasm]

217. Glycyl-L-glutamate transport via ABC system, periplasmatic (GLYGLUabcpp)
   ATP [cytosol] + Glycyl-L-glutamate [periplasm] + H2O [cytosol] -> ADP [cytosol] + Glycyl-L-glutamate [cytosol] + H+ [cytosol] + phosphate [cytosol]

218. Glycylleucine diffusion extracellular to periplasm (GLYLEUtex)
   Glycylleucine [extracellular space] <-> Glycylleucine [periplasm]

219. Transport of Glycylleucine by the Apical Pept1 Amino Acid Transporters, periplasmatic (GLYLEUPEPT1tcpp)
   Glycylleucine [periplasm] + H+ [periplasm] -> Glycylleucine [cytosol] + H+ [cytosol]

220. Glycyl-L-methionine diffusion extracellular to periplasm (GLYMETtex)
   Glycyl-L-methionine [extracellular space] <-> Glycyl-L-methionine [periplasm]

221. Glycyl-L-methionine transport via ABC system, periplasmatic (GLYMETabcpp)
   ATP [cytosol] + Glycyl-L-methionine [periplasm] + H2O [cytosol] -> ADP [cytosol] + Glycyl-L-methionine [cytosol] + H+ [cytosol] + phosphate [cytosol]

222. Glycylphenylalanine diffusion extracellular to periplasm (GLYPHEtex)
   Glycylphenylalanine [extracellular space] <-> Glycylphenylalanine [periplasm]

223. Glycyl-L-phenylalanine transport via ABC system, periplasmatic (GLYPHEabcpp)
   ATP [cytosol] + Glycylphenylalanine [periplasm] + H2O [cytosol] -> ADP [cytosol] + Glycylphenylalanine [cytosol] + H+ [cytosol] + phosphate [cytosol]

224. Glycylproline diffusion extracellular to periplasm (GLYPROtex)
   Glycylproline [extracellular space] <-> Glycylproline [periplasm]

225. Glycyl-L-proline transport via ABC system, periplasmatic (GLYPROabcpp)
   ATP [cytosol] + Glycylproline [periplasm] + H2O [cytosol] -> ADP [cytosol] + Glycylproline [cytosol] + H+ [cytosol] + phosphate [cytosol]

226. Glycyl-L-tyrosine diffusion extracellular to periplasm (GLYTYRtex)
   Glycyl-L-tyrosine [extracellular space] <-> Glycyl-L-tyrosine [periplasm]

227. Glycyl-L-tyrosine transport via ABC system, periplasmatic (GLYTYRabcpp)
   ATP [cytosol] + Glycyl-L-tyrosine [periplasm] + H2O [cytosol] -> ADP [cytosol] + Glycyl-L-tyrosine [cytosol] + H+ [cytosol] + phosphate [cytosol]

228. Glycine diffusion extracellular to periplasm (GLYtex)
   Glycine [extracellular space] <-> Glycine [periplasm]

229. Glycine Reversible Transport via Proton Symport, periplasmatic (GLYt2rpp)
   Glycine [periplasm] + H+ [periplasm] <-> Glycine [cytosol] + H+ [cytosol]

230. Water diffusion extracellular to periplasm (H2Otex)
   H2O [extracellular space] <-> H2O [periplasm]

231. H2O Transport via Diffusion, periplasmatic (H2Otpp)
   H2O [periplasm] <-> H2O [cytosol]

232. Hydrogen sulfide diffusion extracellular to periplasm (H2Stex)
   Hydrogen sulfide [extracellular space] <-> Hydrogen sulfide [periplasm]

233. h2s transport (diffusion), periplasmatic (H2Stpp)
   Hydrogen sulfide [periplasm] <-> Hydrogen sulfide [cytosol]

234. Hexadecanoate (n-C16:0) diffusion extracellular to periplasm (HDCAtex)
   Hexadecanoate (n-C16:0) [extracellular space] <-> Hexadecanoate (n-C16:0) [periplasm]

235. Hexadecanoate transport via proton symport, periplasmatic (HDCAt2pp)
   H+ [periplasm] + Hexadecanoate (n-C16:0) [periplasm] -> H+ [cytosol] + Hexadecanoate (n-C16:0) [cytosol]

236. Mercury (Hg+2) ABC transporter, periplasmatic (HG2abcpp)
   ATP [cytosol] + H2O [cytosol] + Hg2+ [cytosol] -> ADP [cytosol] + H+ [cytosol] + Hg2+ [periplasm] + phosphate [cytosol]

237. Hg2+ diffusion extracellular to periplasm (HG2tex)
   Hg2+ [extracellular space] <-> Hg2+ [periplasm]

238. L-histidine diffusion extracellular to periplasm (HIS_Ltex)
   L-histidine [extracellular space] <-> L-histidine [periplasm]

239. Transport of L-Histidine by Y+ Transporter, periplasmatic (HISCAT1pp)
   L-histidine [cytosol] <-> L-histidine [periplasm]

240. L-histidine transport via ABC system, periplasmatic (HISabcpp), EC 3.6.3.21
   ATP [cytosol] + H2O [cytosol] + L-histidine [periplasm] -> ADP [cytosol] + H+ [cytosol] + L-histidine [cytosol] + phosphate [cytosol]

241. L histidine transport in via proton symport, periplasmatic (HISt2pp)
   H+ [periplasm] + L-histidine [periplasm] -> H+ [cytosol] + L-histidine [cytosol]

242. Hypoxanthine diffusion extracellular to periplasm (HXANtex)
   Hypoxanthine [extracellular space] <-> Hypoxanthine [periplasm]

243. Hypoxanthine Transport, periplasmatic (HYXNtpp)
   Hypoxanthine [periplasm] <-> Hypoxanthine [cytosol]

244. proton diffusion extracellular to periplasm (Htex)
   H+ [extracellular space] <-> H+ [periplasm]

245. L-Idonate diffusion extracellular to periplasm (IDON_Ltex)
   L-Idonate [extracellular space] <-> L-Idonate [periplasm]

246. L-idonate transport via proton symport, reversible, periplasmatic (IDONt2rpp), EC 3.6.3
   H+ [periplasm] + L-Idonate [periplasm] <-> H+ [cytosol] + L-Idonate [cytosol]

247. L-isoleucine diffusion extracellular to periplasm (ILE_Ltex)
   L-isoleucine [extracellular space] <-> L-isoleucine [periplasm]

248. L-isoleucine transport via ABC system, periplasmatic (ILEabcpp)
   ATP [cytosol] + H2O [cytosol] + L-isoleucine [periplasm] -> ADP [cytosol] + H+ [cytosol] + L-isoleucine [cytosol] + phosphate [cytosol]

249. L-isoleucine reversible transport via proton symport, periplasmatic (ILEt2rpp)
   H+ [periplasm] + L-isoleucine [periplasm] <-> H+ [cytosol] + L-isoleucine [cytosol]

250. Isoniazid diffusion extracellular to periplasm (ISNZDtex)
   Isoniazid [extracellular space] <-> Isoniazid [periplasm]

251. Isoniazid permease, periplasmatic (ISNZDppp)
   Isoniazid [periplasm] <-> Isoniazid [cytosol]

252. potassium diffusion extracellular to periplasm (Ktex)
   potassium [extracellular space] <-> potassium [periplasm]

253. potassium transport via uniport reversible (facilitated diffusion), periplasmatic (Kt1rpp)
   potassium [periplasm] <-> potassium [cytosol]

254. potassium proton antiporter irreversible, periplasmatic (Kt3pp)
   H+ [periplasm] + potassium [cytosol] -> H+ [cytosol] + potassium [periplasm]

255. D-lactate diffusion extracellular to periplasm (LAC_Dtex)
   D-lactate [extracellular space] <-> D-lactate [periplasm]

256. D-Lactate Transport via Proton Symport, periplasmatic (D_LACt2pp)
   H+ [periplasm] + D-lactate [periplasm] <-> H+ [cytosol] + D-lactate [cytosol]

257. L-lactate diffusion extracellular to periplasm (LAC_Ltex)
   L-lactate [extracellular space] <-> L-lactate [periplasm]

258. L-Lactate Reversible Transport via Proton Symport, periplasmatic (L_LACt2rpp)
   H+ [periplasm] + L-lactate [periplasm] <-> H+ [cytosol] + L-lactate [cytosol]

259. L-leucine diffusion extracellular to periplasm (LEU_Ltex)
   L-leucine [extracellular space] <-> L-leucine [periplasm]

260. L-leucine transport via ABC system, periplasmatic (LEUabcpp)
   ATP [cytosol] + H2O [cytosol] + L-leucine [periplasm] -> ADP [cytosol] + H+ [cytosol] + L-leucine [cytosol] + phosphate [cytosol]

261. L-leucine reversible transport via proton symport, periplasmatic (LEUt2rpp)
   H+ [periplasm] + L-leucine [periplasm] <-> H+ [cytosol] + L-leucine [cytosol]

262. Glycodeoxycholic Acid diffusion extracellular to periplasm (M01989tex)
   Glycodeoxycholic Acid [extracellular space] <-> Glycodeoxycholic Acid [periplasm]

263. Maltohexaose diffusion extracellular to periplasm (MALTHXtex)
   Maltohexaose [extracellular space] <-> Maltohexaose [periplasm]

264. maltohexaose transport via ABC system, periplasmatic (MALTHXabcpp)
   ATP [cytosol] + H2O [cytosol] + Maltohexaose [periplasm] -> ADP [cytosol] + H+ [cytosol] + Maltohexaose [cytosol] + phosphate [cytosol]

265. maltotriose diffusion extracellular to periplasm (MALTTRtex)
   maltotriose [extracellular space] <-> maltotriose [periplasm]

266. Maltotriose transport via ABC system, periplasmatic (MALTTRabcpp), EC 3.6.3
   ATP [cytosol] + H2O [cytosol] + maltotriose [periplasm] -> ADP [cytosol] + H+ [cytosol] + maltotriose [cytosol] + phosphate [cytosol]

267. Maltose diffusion extracellular to periplasm (MALTtex)
   Maltose [extracellular space] <-> Maltose [periplasm]

268. maltose transport via ABC system, periplasmatic (MALTabcpp), EC 3.6.3.19
   ATP [cytosol] + H2O [cytosol] + Maltose [periplasm] -> ADP [cytosol] + H+ [cytosol] + Maltose [cytosol] + phosphate [cytosol]

269. maltose transport via PEP:Pyr PTS, periplasmatic (MALTptspp)
   Maltose [periplasm] + Phosphoenolpyruvate [cytosol] -> Maltose 6-phosphate [cytosol] + Pyruvate [cytosol]

270. (S)-malate(2-) diffusion extracellular to periplasm (MAL_Ltex)
   L-malate [extracellular space] <-> L-malate [periplasm]

271. na1[c]/malate symporter, periplasmatic (MALNAtpp)
   L-malate [periplasm] + Sodium [periplasm] <-> L-malate [cytosol] + Sodium [cytosol]

272. L-malate reversible transport via proton symport, periplasmatic (MALt2rpp)
   H+ [periplasm] + L-malate [periplasm] <-> H+ [cytosol] + L-malate [cytosol]

273. Malate transport via proton symport (2 H), periplasmatic (MALt2_2pp)
   2 H+ [periplasm] + L-malate [periplasm] -> 2 H+ [cytosol] + L-malate [cytosol]

274. D-Mannose 6-phosphate diffusion extracellular to periplasm (MAN6Ptex)
   D-Mannose 6-phosphate [extracellular space] <-> D-Mannose 6-phosphate [periplasm]

275. Mannose-6-phosphate transport via phosphate antiport, periplasmatic (MAN6Pt6_2pp)
   D-Mannose 6-phosphate [periplasm] + 2 phosphate [cytosol] -> D-Mannose 6-phosphate [cytosol] + 2 phosphate [periplasm]

276. mannotriose (beta-1,4) diffusion extracellular to periplasm (MANTRtex)
   mannotriose (beta-1,4) [extracellular space] <-> mannotriose (beta-1,4) [periplasm]

277. mannotriose transport via ABC transporter, periplasmatic (MANTRabcpp)
   ATP [cytosol] + H2O [cytosol] + mannotriose (beta-1,4) [periplasm] -> ADP [cytosol] + H+ [cytosol] + mannotriose (beta-1,4) [cytosol] + phosphate [cytosol]

278. D-Mannose diffusion extracellular to periplasm (MANtex)
   D-Mannose [extracellular space] <-> D-Mannose [periplasm]

279. mannose transport via ABC transporter, periplasmatic (MANabcpp)
   ATP [cytosol] + H2O [cytosol] + D-Mannose [periplasm] -> ADP [cytosol] + H+ [cytosol] + D-Mannose [cytosol] + phosphate [cytosol]

280. D-mannose transport via PEP:Pyr PTS, periplasmatic (MANptspp)
   D-Mannose [periplasm] + Phosphoenolpyruvate [cytosol] -> D-Mannose 6-phosphate [cytosol] + Pyruvate [cytosol]

281. Melibiose diffusion extracellular to periplasm (MELIBtex)
   Melibiose [extracellular space] <-> Melibiose [periplasm]

282. melibiose transport via ABC system (import), periplasmatic (MELIBabcpp)
   ATP [cytosol] + H2O [cytosol] + Melibiose [periplasm] -> ADP [cytosol] + H+ [cytosol] + Melibiose [cytosol] + phosphate [cytosol]

283. Melibiose transport in via symport, reversible, periplasmatic (MELIBt2rpp)
   H+ [periplasm] + Melibiose [periplasm] <-> H+ [cytosol] + Melibiose [cytosol]

284. methanol diffusion extracellular to periplasm (MEOHtex)
   methanol [extracellular space] <-> methanol [periplasm]

285. Methanol Diffusion, periplasmatic (MEOHt2pp)
   methanol [periplasm] <-> methanol [cytosol]

286. L-methionyl-L-alanine diffusion extracellular to periplasm (METALAtex)
   L-methionyl-L-alanine [extracellular space] <-> L-methionyl-L-alanine [periplasm]

287. L-methionyl-L-alanine transport via ABC system, periplasmatic (METALAabcpp)
   ATP [cytosol] + H2O [cytosol] + L-methionyl-L-alanine [periplasm] -> ADP [cytosol] + H+ [cytosol] + L-methionyl-L-alanine [cytosol] + phosphate [cytosol]

288. L-methionine-R-sulfoxide diffusion extracellular to periplasm (METSOX_R_Ltex)
   L-methionine-R-sulfoxide [extracellular space] <-> L-methionine-R-sulfoxide [periplasm]

289. L-methionine R-oxide transport via ABC system, periplasmatic (METSOX2abcpp)
   ATP [cytosol] + H2O [cytosol] + L-methionine-R-sulfoxide [periplasm] -> ADP [cytosol] + H+ [cytosol] + L-methionine-R-sulfoxide [cytosol] + phosphate [cytosol]

290. L-Methionine Sulfoxide diffusion extracellular to periplasm (METSOX_S_Ltex)
   L-Methionine Sulfoxide [extracellular space] <-> L-Methionine Sulfoxide [periplasm]

291. L-methionine S-oxide transport via ABC system, periplasmatic (METSOX1abcpp)
   ATP [cytosol] + H2O [cytosol] + L-Methionine Sulfoxide [periplasm] -> ADP [cytosol] + H+ [cytosol] + L-Methionine Sulfoxide [cytosol] + phosphate [cytosol]

292. D-Methionine diffusion extracellular to periplasm (MET_Dtex)
   D-Methionine [extracellular space] <-> D-Methionine [periplasm]

293. D-methionine transport via ABC system, periplasmatic (METDabcpp)
   ATP [cytosol] + H2O [cytosol] + D-Methionine [periplasm] -> ADP [cytosol] + H+ [cytosol] + D-Methionine [cytosol] + phosphate [cytosol]

294. L-methionine diffusion extracellular to periplasm (MET_Ltex)
   L-methionine [extracellular space] <-> L-methionine [periplasm]

295. L-methionine transport via ABC system, periplasmatic (METabcpp)
   ATP [cytosol] + H2O [cytosol] + L-methionine [periplasm] -> ADP [cytosol] + H+ [cytosol] + L-methionine [cytosol] + phosphate [cytosol]

296. magnesium diffusion extracellular to periplasm (MG2tex)
   magnesium [extracellular space] <-> magnesium [periplasm]

297. magnesium transport via ABC system, periplasmatic (MG2abcpp)
   ATP [cytosol] + H2O [cytosol] + magnesium [periplasm] -> ADP [cytosol] + H+ [cytosol] + magnesium [cytosol] + phosphate [cytosol]

298. magnesium transport in/out via permease (no H+), periplasmatic (MGt5pp)
   magnesium [cytosol] <-> magnesium [periplasm]

299. Menaquinone Secretion/ Uptake (Menaquinone 8), periplasmatic (MK8tpp)
   Menaquinone 8 [cytosol] <-> Menaquinone 8 [periplasm]

300. Menaquinone 8 diffusion extracellular to periplasm (MQN8tex)
   Menaquinone 8 [extracellular space] <-> Menaquinone 8 [periplasm]

301. Mn2+ diffusion extracellular to periplasm (MN2tex)
   Mn2+ [extracellular space] <-> Mn2+ [periplasm]

302. manganese transport via ABC system, periplasmatic (MNabcpp)
   ATP [cytosol] + H2O [cytosol] + Mn2+ [periplasm] -> ADP [cytosol] + H+ [cytosol] + Mn2+ [cytosol] + phosphate [cytosol]

303. manganese transport in via proton symport, periplasmatic (MNt2pp)
   H+ [periplasm] + Mn2+ [periplasm] -> H+ [cytosol] + Mn2+ [cytosol]

304. D-Mannitol diffusion extracellular to periplasm (MNLtex)
   D-Mannitol [extracellular space] <-> D-Mannitol [periplasm]

305. mannitol transport via PEP:Pyr PTS, periplasmatic (MNLptspp)
   D-Mannitol [periplasm] + Phosphoenolpyruvate [cytosol] -> D-Mannitol 1-phosphate [cytosol] + Pyruvate [cytosol]

306. Sodium diffusion extracellular to periplasm (NA1tex)
   Sodium [extracellular space] <-> Sodium [periplasm]

307. sodium transport out via proton antiport, periplasmatic (NAt3pp)
   H+ [periplasm] + Sodium [cytosol] -> H+ [cytosol] + Sodium [periplasm]

308. Nitrosochloramphenicol diffusion extracellular to periplasm (NCHLPHNCLtex)
   Nitrosochloramphenicol [extracellular space] <-> Nitrosochloramphenicol [periplasm]

309. Transport of Ammonium ion, periplasmatic (NH4tbpp)
   Ammonium [periplasm] <-> Ammonium [cytosol]

310. Ammonium diffusion extracellular to periplasm (NH4tex)
   Ammonium [extracellular space] <-> Ammonium [periplasm]

311. nickel diffusion extracellular to periplasm (NI2tex)
   nickel [extracellular space] <-> nickel [periplasm]

312. nickel transport via ABC system, periplasmatic (NIabcpp)
   ATP [cytosol] + H2O [cytosol] + nickel [periplasm] -> ADP [cytosol] + H+ [cytosol] + nickel [cytosol] + phosphate [cytosol]

313. NMN diffusion extracellular to periplasm (NMNtex)
   NMN [extracellular space] <-> NMN [periplasm]

314. NMN permease, periplasmatic (NMNPpp)
   NMN [periplasm] -> NMN [cytosol]

315. Nitrite diffusion extracellular to periplasm (NO2tex)
   Nitrite [extracellular space] <-> Nitrite [periplasm]

316. nitrite transport in via proton symport, irreversible, periplasmatic (NO2t2pp)
   H+ [periplasm] + Nitrite [periplasm] -> H+ [cytosol] + Nitrite [cytosol]

317. nitrate transport in via nitrite antiport, periplasmatic (NO3t7pp)
   Nitrite [cytosol] + Nitrate [periplasm] -> Nitrite [periplasm] + Nitrate [cytosol]

318. Nitrate diffusion extracellular to periplasm (NO3tex)
   Nitrate [extracellular space] <-> Nitrate [periplasm]

319. nitrate transport in via proton symport, periplasmatic (NO3t2pp)
   H+ [periplasm] + Nitrate [periplasm] -> H+ [cytosol] + Nitrate [cytosol]

320. Nitrazepam, Benzalin, Neozepam diffusion extracellular to periplasm (NZPtex)
   Nitrazepam, Benzalin, Neozepam [extracellular space] <-> Nitrazepam, Benzalin, Neozepam [periplasm]

321. O2 transport in via diffusion, periplasmatic (O2t5ipp)
   O2 [periplasm] -> O2 [cytosol]

322. O2 diffusion extracellular to periplasm (O2tex)
   O2 [extracellular space] <-> O2 [periplasm]

323. Oxaloacetate diffusion extracellular to periplasm (OAAtex), EC 5.3.2.2
   Oxaloacetate [extracellular space] <-> Oxaloacetate [periplasm]

324. Oxaloacetate transport in via proton symport reversible, periplasmatic (OAAt2rpp)
   H+ [periplasm] + Oxaloacetate [periplasm] <-> H+ [cytosol] + Oxaloacetate [cytosol]

325. octadecanoate (n-C18:0) diffusion extracellular to periplasm (OCDCAtex)
   octadecanoate (n-C18:0) [extracellular space] <-> octadecanoate (n-C18:0) [periplasm]

326. Octadecanoate transport via proton symport, periplasmatic (OCDCAt2pp)
   H+ [periplasm] + octadecanoate (n-C18:0) [periplasm] -> H+ [cytosol] + octadecanoate (n-C18:0) [cytosol]

327. Oxalate secretion by diffusion, periplasmatic (OXAtepp)
   oxalate(2-) [cytosol] -> oxalate(2-) [periplasm]

328. oxalate(2-) diffusion extracellular to periplasm (OXAtex)
   oxalate(2-) [extracellular space] <-> oxalate(2-) [periplasm]

329. Lead diffusion extracellular to periplasm (PBtex)
   Lead [extracellular space] <-> Lead [periplasm]

330. Lead (Pb+2) ABC transporter, periplasmatic (PBtpp)
   ATP [cytosol] + H2O [cytosol] + Lead [cytosol] -> ADP [cytosol] + H+ [cytosol] + Lead [periplasm] + phosphate [cytosol]

331. p-Cresol diffusion extracellular to periplasm (PCRESOLtex)
   p-Cresol [extracellular space] <-> p-Cresol [periplasm]

332. p-cresol transport via proton symport, periplasmatic (PCRESOLt2rpp)
   H+ [periplasm] + p-Cresol [periplasm] <-> H+ [cytosol] + p-Cresol [cytosol]

333. Protoheme diffusion extracellular to periplasm (PHEMEtex)
   Protoheme [extracellular space] <-> Protoheme [periplasm]

334. Heme transport via ABC system, periplasmatic (HEMEtipp)
   ATP [cytosol] + H2O [cytosol] + Protoheme [periplasm] -> ADP [cytosol] + H+ [cytosol] + Protoheme [cytosol] + phosphate [cytosol]

335. L-phenylalanine diffusion extracellular to periplasm (PHE_Ltex)
   L-phenylalanine [extracellular space] <-> L-phenylalanine [periplasm]

336. L-phenylalanine transport via proton symport, periplasmatic (PHEt2pp)
   H+ [periplasm] + L-phenylalanine [periplasm] -> H+ [cytosol] + L-phenylalanine [cytosol]

337. Transport of L-Phenylalanine  via Diffusion, periplasmatic (PHEtecpp)
   L-phenylalanine [periplasm] <-> L-phenylalanine [cytosol]

338. Pimelate diffusion extracellular to periplasm (PIMEtex)
   Pimelate [extracellular space] <-> Pimelate [periplasm]

339. pimelate transport via diffusion, reversible, periplasmatic (PIMEtrpp)
   Pimelate [periplasm] <-> Pimelate [cytosol]

340. phosphate transport via ABC system, periplasmatic (PIabcpp)
   ATP [cytosol] + H2O [cytosol] + phosphate [periplasm] -> ADP [cytosol] + H+ [cytosol] + 2 phosphate [cytosol]

341. PIt6b irreversible, periplasmatic (PIt6bipp)
   H+ [periplasm] + phosphate [periplasm] -> H+ [cytosol] + phosphate [cytosol]

342. PIt7ir, periplasmatic (PIt7irpp)
   3 Sodium [periplasm] + phosphate [periplasm] -> 3 Sodium [cytosol] + phosphate [cytosol]

343. hydrogenphosphate diffusion extracellular to periplasm (PItex)
   phosphate [extracellular space] <-> phosphate [periplasm]

344. (R)-Pantothenate diffusion extracellular to periplasm (PNTO_Rtex)
   (R)-Pantothenate [extracellular space] <-> (R)-Pantothenate [periplasm]

345. Pantothenate sodium symporter, periplasmatic (PNTOt4pp)
   Sodium [periplasm] + (R)-Pantothenate [periplasm] -> Sodium [cytosol] + (R)-Pantothenate [cytosol]

346. Propionate transport via proton symport reversible, periplasmatic (PPAt2rpp)
   H+ [cytosol] + Propionate [cytosol] <-> H+ [periplasm] + Propionate [periplasm]

347. propionate diffusion extracellular to periplasm (PPAtex)
   Propionate [extracellular space] <-> Propionate [periplasm]

348. Diphosphate exporter, periplasmatic (PPItepp)
   Diphosphate [cytosol] -> Diphosphate [periplasm]

349. Diphosphate diffusion extracellular to periplasm (PPItex)
   Diphosphate [extracellular space] <-> Diphosphate [periplasm]

350. Phenylpropanoate diffusion extracellular to periplasm (PPPNtex)
   Phenylpropanoate [extracellular space] <-> Phenylpropanoate [periplasm]

351. 3-phenylpropionate transport via proton symport, reversible, periplasmatic (PPPNt2rpp)
   H+ [periplasm] + Phenylpropanoate [periplasm] <-> H+ [cytosol] + Phenylpropanoate [cytosol]

352. L-proline diffusion extracellular to periplasm (PRO_Ltex)
   L-proline [extracellular space] <-> L-proline [periplasm]

353. Transport of Proline via Pat4, periplasmatic (PROPAT4tepp)
   L-proline [periplasm] <-> L-proline [cytosol]

354. L-proline transport via ABC system, periplasmatic (PROabcpp)
   ATP [cytosol] + H2O [cytosol] + L-proline [periplasm] -> ADP [cytosol] + H+ [cytosol] + phosphate [cytosol] + L-proline [cytosol]

355. L proline transport in via proton symport, periplasmatic (PROt2pp)
   H+ [periplasm] + L-proline [periplasm] -> H+ [cytosol] + L-proline [cytosol]

356. Na+/Proline-L Symporter, periplasmatic (PROt4pp)
   Sodium [periplasm] + L-proline [periplasm] -> Sodium [cytosol] + L-proline [cytosol]

357. Putrescine diffusion extracellular to periplasm (PTRCtex)
   Putrescine [extracellular space] <-> Putrescine [periplasm]

358. Putrescine-ABC transport, periplasmatic (PTRCabcpp), EC 3.6.3.31
   ATP [cytosol] + H2O [cytosol] + Putrescine [periplasm] -> ADP [cytosol] + H+ [cytosol] + phosphate [cytosol] + Putrescine [cytosol]

359. putrescine transport in via proton symport, periplasmatic (PTRCt2pp)
   H+ [periplasm] + Putrescine [periplasm] -> H+ [cytosol] + Putrescine [cytosol]

360. pyruvate diffusion extracellular to periplasm (PYRtex)
   Pyruvate [extracellular space] <-> Pyruvate [periplasm]

361. D-ribose diffusion extracellular to periplasm (RIB_Dtex)
   D-ribose [extracellular space] <-> D-ribose [periplasm]

362. D-ribose transport via ABC system, periplasmatic (RIBabcpp), EC 3.6.3.17
   ATP [cytosol] + H2O [cytosol] + D-ribose [periplasm] -> ADP [cytosol] + H+ [cytosol] + phosphate [cytosol] + D-ribose [cytosol]

363. D-ribose transport out via ABC system, periplasmatic (RIBABCtepp)
   ATP [cytosol] + H2O [cytosol] + D-ribose [cytosol] -> ADP [cytosol] + H+ [cytosol] + phosphate [cytosol] + D-ribose [periplasm]

364. L-Rhamnose diffusion extracellular to periplasm (RMNtex)
   L-Rhamnose [extracellular space] <-> L-Rhamnose [periplasm]

365. L-rhamnose transport via proton symport, periplasmatic (RMNt2pp)
   H+ [periplasm] + L-Rhamnose [periplasm] <-> H+ [cytosol] + L-Rhamnose [cytosol]

366. Salicin diffusion extracellular to periplasm (SALCNtex)
   Salicin [extracellular space] <-> Salicin [periplasm]

367. salicin transport via PEP:Pyr PTS, periplasmatic (SALCptspp)
   Phosphoenolpyruvate [cytosol] + Salicin [periplasm] -> Pyruvate [cytosol] + Salicin 6-phosphate [cytosol]

368. D-glucitol diffusion extracellular to periplasm (SBT_Dtex)
   D-glucitol [extracellular space] <-> D-glucitol [periplasm]

369. D sorbitol transport via PEPPyr PTS, periplasmatic (SBTptspp)
   Phosphoenolpyruvate [cytosol] + D-glucitol [periplasm] -> Pyruvate [cytosol] + D-Sorbitol 6-phosphate [cytosol]

370. D sorbitol transport in via proton symport, periplasmatic (SBTt6pp)
   H+ [periplasm] + D-glucitol [periplasm] <-> H+ [cytosol] + D-glucitol [cytosol]

371. selenite diffusion extracellular to periplasm (SELNItex)
   selenite [extracellular space] <-> selenite [periplasm]

372. selenate diffusion extracellular to periplasm (SELtex)
   selenate [extracellular space] <-> selenate [periplasm]

373. D-serine diffusion extracellular to periplasm (SER_Dtex)
   D-serine [extracellular space] <-> D-serine [periplasm]

374. d_Serine transport via proton symport, periplasmatic (DSERt2rpp)
   H+ [periplasm] + D-serine [periplasm] <-> H+ [cytosol] + D-serine [cytosol]

375. L-serine diffusion extracellular to periplasm (SER_Ltex)
   L-serine [extracellular space] <-> L-serine [periplasm]

376. Major Facilitator (Mfs) Tcdb:2.A.18.8.1, periplasmatic (r2471pp)
   H+ [periplasm] + L-serine [periplasm] -> H+ [cytosol] + L-serine [cytosol]

377. Major Facilitator (Mfs) Tcdb:2.A.1.44.1, periplasmatic (r2526pp)
   L-serine [periplasm] <-> L-serine [cytosol]

378. Siroheme diffusion extracellular to periplasm (SHEMEtex)
   Siroheme [extracellular space] <-> Siroheme [periplasm]

379. Siroheme transport via ABC system, periplasmatic (SHEMEabcpp)
   ATP [cytosol] + H2O [cytosol] + Siroheme [periplasm] -> ADP [cytosol] + H+ [cytosol] + phosphate [cytosol] + Siroheme [cytosol]

380. sulfate diffusion extracellular to periplasm (SO4tex)
   sulfate [extracellular space] <-> sulfate [periplasm]

381. sulfate transport via ABC system, periplasmatic (SULabcpp), EC 3.6.3.25
   ATP [cytosol] + H2O [cytosol] + sulfate [periplasm] -> ADP [cytosol] + H+ [cytosol] + phosphate [cytosol] + sulfate [cytosol]

382. Spermidine diffusion extracellular to periplasm (SPMDtex)
   Spermidine [extracellular space] <-> Spermidine [periplasm]

383. spermidine transport via ABC system, periplasmatic (SPMDabcpp), EC 3.6.3.31
   ATP [cytosol] + H2O [cytosol] + Spermidine [periplasm] -> ADP [cytosol] + H+ [cytosol] + phosphate [cytosol] + Spermidine [cytosol]

384. Sucrose diffusion extracellular to periplasm (SUCRtex)
   Sucrose [extracellular space] <-> Sucrose [periplasm]

385. sucrose transport via PEP:Pyr PTS, periplasmatic (SUCptspp)
   Phosphoenolpyruvate [cytosol] + Sucrose [periplasm] -> Pyruvate [cytosol] + Sucrose 6-phosphate [cytosol]

386. Taurine diffusion extracellular to periplasm (TAURtex)
   Taurine [extracellular space] <-> Taurine [periplasm]

387. Taurocholate diffusion extracellular to periplasm (TCHOLAtex)
   taurocholate [extracellular space] <-> taurocholate [periplasm]

388. taurochenodeoxycholate diffusion extracellular to periplasm (TDCHOLAtex)
   taurochenodeoxycholate [extracellular space] <-> taurochenodeoxycholate [periplasm]

389. Taurodeoxycholic acid diffusion extracellular to periplasm (TDECHOLAtex)
   Taurodeoxycholic acid [extracellular space] <-> Taurodeoxycholic acid [periplasm]

390. Thiamin diffusion extracellular to periplasm (THMtex)
   Thiamin [extracellular space] <-> Thiamin [periplasm]

391. thiamine transport via ABC system, periplasmatic (THMabcpp)
   ATP [cytosol] + H2O [cytosol] + Thiamin [periplasm] -> ADP [cytosol] + H+ [cytosol] + phosphate [cytosol] + Thiamin [cytosol]

392. L-threonine diffusion extracellular to periplasm (THR_Ltex)
   L-threonine [extracellular space] <-> L-threonine [periplasm]

393. L-threonine reversible transport via proton symport, periplasmatic (THRt2rpp)
   H+ [periplasm] + L-threonine [periplasm] <-> H+ [cytosol] + L-threonine [cytosol]

394. Trimethylamine N-oxide diffusion extracellular to periplasm (TMAOtex)
   Trimethylamine N-oxide [extracellular space] <-> Trimethylamine N-oxide [periplasm]

395. trimethylamine diffusion extracellular to periplasm (TMAtex)
   trimethylamine [extracellular space] <-> trimethylamine [periplasm]

396. Trehalose diffusion extracellular to periplasm (TREtex)
   Trehalose [extracellular space] <-> Trehalose [periplasm]

397. trehalose transport via PEP:Pyr PTS, periplasmatic (TREptspp), EC 2.7.1.69
   Phosphoenolpyruvate [cytosol] + Trehalose [periplasm] -> Pyruvate [cytosol] + alpha,alpha-Trehalose 6-phosphate [cytosol]

398. L-tryptophan diffusion extracellular to periplasm (TRP_Ltex)
   L-tryptophan [extracellular space] <-> L-tryptophan [periplasm]

399. L-tryptophan reversible transport via proton symport, periplasmatic (TRPt2rpp)
   H+ [periplasm] + L-tryptophan [periplasm] <-> H+ [cytosol] + L-tryptophan [cytosol]

400. thiosulfate(2-) diffusion extracellular to periplasm (TSULtex)
   thiosulfate(2-) [extracellular space] <-> thiosulfate(2-) [periplasm]

401. thiosulfate transport via ABC system, periplasmatic (TSULabcpp), EC 3.6.3.25
   ATP [cytosol] + H2O [cytosol] + thiosulfate(2-) [periplasm] -> ADP [cytosol] + H+ [cytosol] + phosphate [cytosol] + thiosulfate(2-) [cytosol]

402. tetradecanoate (n-C14:0) diffusion extracellular to periplasm (TTDCAtex)
   tetradecanoate (n-C14:0) [extracellular space] <-> tetradecanoate (n-C14:0) [periplasm]

403. Tetradecanoate transport via proton symport, periplasmatic (TTDCAt2pp)
   H+ [periplasm] + tetradecanoate (n-C14:0) [periplasm] -> H+ [cytosol] + tetradecanoate (n-C14:0) [cytosol]

404. L-tyrosine diffusion extracellular to periplasm (TYR_Ltex)
   L-tyrosine [extracellular space] <-> L-tyrosine [periplasm]

405. L-tyrosine reversible transport via proton symport, periplasmatic (TYRt2rpp)
   H+ [periplasm] + L-tyrosine [periplasm] <-> H+ [cytosol] + L-tyrosine [cytosol]

406. uracil diffusion extracellular to periplasm (URAtex)
   uracil [extracellular space] <-> uracil [periplasm]

407. uracil transport in via proton symport, periplasmatic (URAt2pp)
   H+ [periplasm] + uracil [periplasm] -> H+ [cytosol] + uracil [cytosol]

408. L-valine diffusion extracellular to periplasm (VAL_Ltex)
   L-valine [extracellular space] <-> L-valine [periplasm]

409. L-valine transport via ABC system, periplasmatic (VALabcpp)
   ATP [cytosol] + H2O [cytosol] + L-valine [periplasm] -> ADP [cytosol] + H+ [cytosol] + phosphate [cytosol] + L-valine [cytosol]

410. L-valine reversible transport via proton symport, periplasmatic (VALt2rpp)
   H+ [periplasm] + L-valine [periplasm] <-> H+ [cytosol] + L-valine [cytosol]

411. Xanthine diffusion extracellular to periplasm (XANtex)
   Xanthine [extracellular space] <-> Xanthine [periplasm]

412. xanthine transport in via proton symport, periplasmatic (XANt2pp)
   H+ [periplasm] + Xanthine [periplasm] -> H+ [cytosol] + Xanthine [cytosol]

413. xanthosine diffusion extracellular to periplasm (XTSNtex)
   xanthosine [extracellular space] <-> xanthosine [periplasm]

414. Xanthosine transport via proton symport (periplasm), periplasmatic (XTSNt2rpp)
   H+ [periplasm] + xanthosine [periplasm] <-> H+ [cytosol] + xanthosine [cytosol]

415. aldehydo-D-xylose diffusion extracellular to periplasm (XYL_Dtex)
   aldehydo-D-xylose [extracellular space] <-> aldehydo-D-xylose [periplasm]

416. D-xylose transport via ABC system, periplasmatic (XYLabcpp)
   ATP [cytosol] + H2O [cytosol] + aldehydo-D-xylose [periplasm] -> ADP [cytosol] + H+ [cytosol] + phosphate [cytosol] + aldehydo-D-xylose [cytosol]

417. D-Xylose Reversible Transport, periplasmatic (XYLtpp)
   aldehydo-D-xylose [periplasm] <-> aldehydo-D-xylose [cytosol]

418. Zinc diffusion extracellular to periplasm (ZN2tex)
   Zinc [extracellular space] <-> Zinc [periplasm]

419. zinc transport via ABC system, periplasmatic (ZNabcpp), EC 3.6.3.5
   ATP [cytosol] + H2O [cytosol] + Zinc [periplasm] -> ADP [cytosol] + H+ [cytosol] + phosphate [cytosol] + Zinc [cytosol]